Thiamine metabolism in Ligilactobacillus ruminis ATCC 25644
Subsystem of Lactobacillus ruminis ATCC 25644 (Tjmoutinho/Lactobacillus), a genome-scale metabolic model of Ligilactobacillus ruminis ATCC 25644. It holds 4 reactions and 4 genes.
The model file names no subsystems; reactions are grouped by the subsystem or pathway that their identifiers have in BiGG, VMH, KEGG or MetaCyc, so a group may be only a fragment of its pathway.

1. ATP:thiamine diphosphotransferase, EC 2.7.6.2
   ATP + Thiamin <-> AMP + TPP + H+  (cytosol)
   Genes: 525362_._12_._peg_._326

2. ATP:thiamin-phosphate phosphotransferase, EC 2.7.4.16
   ATP + H+ + Thiamine phosphate <-> ADP + TPP  (cytosol)
   Genes: 525362_._12_._peg_._615

3. Thiamin hydrolase, EC 3.5.99.2
   H2O + Thiamin -> H+ + Toxopyrimidine + 4-Methyl-5--2-hydroxyethyl-thiazole  (cytosol)
   Genes: 525362_._12_._peg_._1521

4. 1-Deoxy-D-xylulose-5-phosphate pyruvate-lyase (carboxylating), EC 2.2.1.7
   Pyruvate + H+ + Glyceraldehyde3-phosphate -> CO2 + 1-deoxy-D-xylulose5-phosphate  (cytosol)
   Genes: 525362_._12_._peg_._576

Genes: 525362_._12_._peg_._326, 525362_._12_._peg_._1521, 525362_._12_._peg_._576, 525362_._12_._peg_._615